Path2Models BMID000000141187: Aminobenzoate degradation
Organism: Synechococcus sp. (strain CC9902)
5 reactions and 2 genes.
The model assigns no subsystems; reactions are grouped by the KEGG pathway of their KEGG reaction, so a group may be only a fragment of its pathway. Arrows are two-way because the pipeline did not curate directions.

1. R07697, EC 1.14.-.-
   boric acid + phenol ⇌ phenylboronic acid + dioxygen  (intracellular)
   Genes: Syncc9902_0961

2. R05265, EC 1.14.-.-
   3 H(+) + 2-hydroxy-4-nitrophenolate + dioxygen ⇌ nitrite + H2O + benzene-1,2,4-triol  (intracellular)
   Genes: Syncc9902_0961

3. nitrobenzene 1,2-dioxygenase, EC 1.14.-.-
   H(+) + dioxygen + nitrobenzene ⇌ nitrite + catechol  (intracellular)
   Genes: Syncc9902_0961

4. aniline dioxygenase, EC 1.14.-.-
   dioxygen + aniline ⇌ NH4(+) + catechol  (intracellular)
   Genes: Syncc9902_0961

5. Benzoyl phosphate phosphohydrolase, EC 3.6.1.7
   H2O + Benzoyl phosphate ⇌ 2 H(+) + benzoate + phosphate  (intracellular)
   Genes: Syncc9902_0745